Glycine degradation in Homo sapiens
Subsystem of S1SBMLmodel (Benjamin-Reyes-S/Microbiome_Knowledge_Graph_Use_Cases), a genome-scale metabolic model of Homo sapiens. It holds 6 reactions and 9 genes.

reaction | equation | compartment | EC | gene rule | PMID
GLYATm: GLYATm Acetyl-CoA + Glycine --> CoA + L-2-Amino-3-oxobutanoic acid | Acetyl-CoA + Glycine ⇌ CoA + L-2-Amino-3-oxobutanoic acid | mitochondrion | 2.3.1.29, 2.3.1.37 | GCAT | -
AOBUTDsm: AOBUTDsm L-2-Amino-3-oxobutanoic acid --> Aminoacetone + CO2 | H + L-2-Amino-3-oxobutanoic acid → CO2 + Aminoacetone | mitochondrion | 1.1.1.381 | Non-enzymatic | -
AACTOORm_MitoCore: AACTOORm MitoCore Aminoacetone + H2O + Oxygen --> Methylglyoxal + Ammonia + Hydrogen peroxide | H2O + Oxygen + Aminoacetone → Hydrogen peroxide + Ammonia + Methylglyoxal | mitochondrion | 1.4.3.4, 1.4.3.21, 1.4.3.6 | MAOB or AOC3 | -
LGTHLm_MitoCore: LGTHLm MitoCore Glutathione + Methylglyoxal -->(R)-S-Lactoylglutathione | Methylglyoxal + Glutathione ⇌ (R)-S-Lactoylglutathione | mitochondrion | 4.4.1.5 | GLO1 or GLOD4 | -
GLYOXm: GLYOXm (R)-S-Lactoylglutathione + H2O --> Glutathione + (R)-Lactate | H2O + (R)-S-Lactoylglutathione → H + Glutathione + (R)-Lactate | mitochondrion | 3.1.2.6, 3.1.2.12 | HAGH or HAGHL | -
LDH_Dm_MitoCore: LDH Dm MitoCore (R)-Lactate + NAD+ --> Pyruvate + NADH + H+ | NAD + (R)-Lactate ⇌ H + NADH + Pyruvate | mitochondrion | 1.1.1.28, 1.1.1.27 | LDHD | -

Genes: GCAT, Non-enzymatic, MAOB, AOC3, GLO1, GLOD4, HAGH, HAGHL, LDHD